Peptidoglycan biosynthesis in Clostridium botulinum
Subsystem of 1491.662 (emmamglass/PATHGENN), a genome-scale metabolic model of Clostridium botulinum. It holds 8 reactions and 12 genes.
The model file names no subsystems; reactions are grouped by the subsystem or pathway that their identifiers have in BiGG, VMH, KEGG or MetaCyc, so a group may be only a fragment of its pathway.
The model names genes by KEGG entries, such as cbf:CLI_1542. These are probably homologs, not this organism's own genes.

1. Udp-N-Acetylmuramoyl-L-Alanyl-D-Glutamyl-L-Lysine:Alanyl-D-Alanine Ligase (Adp-Forming), EC 6.3.2.10
   UDP-N-acetylmuramoyl-L-alanyl-D-glutamyl-L-lysine + ATP + Ala-Ala ⇌ UDP-N-acetylmuramoyl-L-alanyl-D-glutamyl-L-lysyl-D-alanyl-D-alanine + ADP + Phosphate + H+  (cytosol)
   Genes: cbf:CLI_1542 or slac:SKTS_14590 or halk:CUU95_12670 or hmo:HM1_1592

2. Undecaprenyl-diphosphate phosphohydrolase, EC 3.6.1.27
   Bactoprenyl diphosphate + H2O → Phosphate + 2 H+ + Undecaprenylphosphate  (cytosol)
   Genes: cby:CLM_0388 or cbo:CBO0414 or pce:PECL_1186 or cby:CLM_0418

3. Udpmurac(Oyl-L-Ala-D-Gamma-Glu-L-Lys-D-Ala-D-Ala):Undecaprenyl-Phosphate Phospho-N-Acetylmuramoyl-Pentapeptide-Transferase, EC 2.7.8.13
   UDPMurAc(oyl-L-Ala-D-gamma-Glu-L-Lys-D-Ala-D-Ala) + Undecaprenylphosphate ⇌ MurAc(oyl-L-Ala-D-gamma-Glu-L-Lys-D-Ala-D-Ala)-diphospho- undecaprenol + UMP  (cytosol)
   Genes: cbo:CBO1459 or cba:CLB_0923

4. Udp-N-Acetylmuramoyl-L-Alanyl-Gamma-D-Glutamyl-Meso-2,6-Diaminopimeloyl-D-Alanyl-D-Alanine:Undecaprenyl-Phosphate Phospho-N-Acetylmuramoyl-Pentapeptide-Transferase, EC 2.7.8.13
   Undecaprenylphosphate + UDP-N-acetylmuramoyl-L-alanyl-D-glutamyl-6-carboxy-L-lysyl-D-alanyl- D-alanine ⇌ UMP + Undecaprenyl-diphospho-N-acetylmuramoyl-L-alanyl-D-glutamyl-meso-2-6-diaminopimeloyl-D-alanyl-D-alanine  (cytosol)
   Genes: cbo:CBO1459 or cba:CLB_0923

5. Udp-N-Acetyl-D-Glucosamine:Undecaprenyl-Diphospho-N-Acetylmuramoyl-L-Alanyl-Gamma-D-Glutamyl-Meso-2,6-Diaminopimeloyl-D-Alanyl-D-Alanine 4-Beta-N-Acetylglucosaminlytransferase, EC 2.4.1.227
   Undecaprenyl-diphospho-N-acetylmuramoyl-L-alanyl-D-glutamyl-meso-2-6-diaminopimeloyl-D-alanyl-D-alanine + UDP-N-acetylglucosamine ⇌ Undecaprenyl-diphospho-N-acetylmuramoyl--N-acetylglucosamine-L-ala-D-glu-meso-2-6-diaminopimeloyl-D-ala-D-ala + UDP  (cytosol)
   Genes: cbj:H04402_02841 or lxy:O159_16300

6. Udp-N-Acetyl-D-Glucosamine:N-Acetyl-Alpha-D-Muramyl(Oyl-L-Ala-Gamma-D-Glu-L-Lys-D-Ala-D-Ala)-Diphosphoundecaprenol 4-Beta-N-Acetylglucosaminlytransferase, EC 2.4.1.227
   MurAc(oyl-L-Ala-D-gamma-Glu-L-Lys-D-Ala-D-Ala)-diphospho- undecaprenol + UDP-N-acetylglucosamine ⇌ Undecaprenyl-diphospho-N-acetylmuramoyl-(N-acetylglucosamine)-L-alanyl-gamma-D-glutamyl-L-lysyl-D-alanyl-D-alanine + UDP  (cytosol)
   Genes: cbj:H04402_02841 or lxy:O159_16300

7. UDP-N-acetylmuramoyl-L-alanyl-D-glutamate:L-lysine ligase, EC 6.3.2.7
   ATP + L-Lysine + UDP-N-acetylmuramoyl-L-alanyl-D-glutamate → UDP-N-acetylmuramoyl-L-alanyl-gamma-D-glutamyl-L-lysine + ADP + Phosphate + H+  (cytosol)

8. UDP-N-acetylmuramoyl-L-alanyl-D-glutamyl-L-lysine:alanyl-D-alanine, EC 6.3.2.10
   UDP-N-acetylmuramoyl-L-alanyl-gamma-D-glutamyl-L-lysine + ATP + Ala-Ala → UDPMurAc(oyl-L-Ala-D-gamma-Glu-L-Lys-D-Ala-D-Ala) + ADP + Phosphate + H+  (cytosol)

Genes: cbf:CLI_1542, slac:SKTS_14590, halk:CUU95_12670, hmo:HM1_1592, cbj:H04402_02841, lxy:O159_16300, cby:CLM_0388, cbo:CBO0414, pce:PECL_1186, cby:CLM_0418, cbo:CBO1459, cba:CLB_0923